Pentose phosphate pathway - Halomonas sp. TD01
KEGG pathway hbp00030
Organism: Halomonas sp. TD01 (Prokaryotes > Bacteria > other Gammaproteobacteria > Halomonas)
Derived from the reference map by orthology, which does not show that the pathway is active here.
Class: Metabolism > Carbohydrate metabolism

Pentose phosphate pathway, non-oxidative phase, fructose-6P => ribose-5P (module M00007, complete in this genome):
(1) D-Fructose 6-phosphate + D-Glyceraldehyde 3-phosphate <=> D-Erythrose 4-phosphate + D-Xylulose 5-phosphate (R01067, EC 2.2.1.1). Catalysed by transketolase: HPTD01_1100.
(2) D-Erythrose 4-phosphate + D-Fructose 6-phosphate <=> Sedoheptulose 7-phosphate + D-Glyceraldehyde 3-phosphate. Sedoheptulose 7-phosphate + D-Glyceraldehyde 3-phosphate <=> D-Erythrose 4-phosphate + D-Fructose 6-phosphate (R08575, EC 2.2.1.2). Catalysed by transaldolase: HPTD01_3709.
(3) Sedoheptulose 7-phosphate + D-Glyceraldehyde 3-phosphate <=> D-Ribose 5-phosphate + D-Xylulose 5-phosphate (R01641, EC 2.2.1.1). Catalysed by transketolase: HPTD01_1100.
(4) D-Xylulose 5-phosphate <=> D-Ribulose 5-phosphate. D-Ribulose 5-phosphate <=> D-Xylulose 5-phosphate (R01529, EC 5.1.3.1). Catalysed by ribulose-phosphate 3-epimerase: HPTD01_3769.
(5) D-Ribulose 5-phosphate <=> D-Ribose 5-phosphate. D-Ribose 5-phosphate <=> D-Ribulose 5-phosphate (R01056, EC 5.3.1.6). Catalysed by ribose 5-phosphate isomerase A: HPTD01_1134.

Entner-Doudoroff pathway, glucose-6P => glyceraldehyde-3P + pyruvate (module M00008, complete in this genome):
(1) beta-D-Glucose 6-phosphate => D-Glucono-1,5-lactone 6-phosphate. beta-D-Glucose 6-phosphate + NADP+ <=> D-Glucono-1,5-lactone 6-phosphate + NADPH + H+ (R02736, EC 1.1.1.363, 1.1.1.49). Catalysed by glucose-6-phosphate 1-dehydrogenase: HPTD01_3555.
(2) D-Glucono-1,5-lactone 6-phosphate => 6-Phospho-D-gluconate. D-Glucono-1,5-lactone 6-phosphate + H2O <=> 6-Phospho-D-gluconate (R02035, EC 3.1.1.31). Catalysed by 6-phosphogluconolactonase: HPTD01_3554.
(3) 6-Phospho-D-gluconate => 2-Dehydro-3-deoxy-6-phospho-D-gluconate. 6-Phospho-D-gluconate <=> 2-Dehydro-3-deoxy-6-phospho-D-gluconate + H2O (R02036, EC 4.2.1.12). Catalysed by phosphogluconate dehydratase: HPTD01_3548.
(4) 2-Dehydro-3-deoxy-6-phospho-D-gluconate <=> D-Glyceraldehyde 3-phosphate + Pyruvate (R05605, EC 4.1.2.14). Catalysed by 2-dehydro-3-deoxyphosphogluconate aldolase / (4S)-4-hydroxy-2-oxoglutarate aldolase: HPTD01_3553.

Pentose phosphate pathway (Pentose phosphate cycle) (module M00004, partly present):
(1) beta-D-Glucose 6-phosphate => D-Glucono-1,5-lactone 6-phosphate. Reaction R02736 (HPTD01_3555), as in step 1 of module M00008. Alternatively: beta-D-Glucose 6-phosphate + NAD+ <=> D-Glucono-1,5-lactone 6-phosphate + NADH + H+ (R10907, EC 1.1.1.363). Catalysed by glucose-6-phosphate 1-dehydrogenase: HPTD01_3555.
(2) D-Glucono-1,5-lactone 6-phosphate => 6-Phospho-D-gluconate. Reaction R02035 (HPTD01_3554), as in step 2 of module M00008.
(3) 6-Phospho-D-gluconate => D-Ribulose 5-phosphate. Reaction R01528 or R10221. No gene is listed for this step.
(4) D-Ribulose 5-phosphate <=> D-Xylulose 5-phosphate. Reaction R01529 (HPTD01_3769), as in step 4 of module M00007.
(5) From the product of step 3: D-Ribulose 5-phosphate <=> D-Ribose 5-phosphate. Reaction R01056 (HPTD01_1134), as in step 5 of module M00007.
(6) D-Ribose 5-phosphate + D-Xylulose 5-phosphate <=> Sedoheptulose 7-phosphate + D-Glyceraldehyde 3-phosphate. Reaction R01641 (HPTD01_1100), as in step 3 of module M00007.
(7) Sedoheptulose 7-phosphate + D-Glyceraldehyde 3-phosphate <=> D-Erythrose 4-phosphate + D-Fructose 6-phosphate. Reaction R08575 (HPTD01_3709), as in step 2 of module M00007.
(8) D-Erythrose 4-phosphate + D-Xylulose 5-phosphate <=> D-Fructose 6-phosphate + D-Glyceraldehyde 3-phosphate. Reaction R01067 (HPTD01_1100), as in step 1 of module M00007.
(9) D-Fructose 6-phosphate <=> alpha-D-Glucose 6-phosphate. alpha-D-Glucose 6-phosphate <=> D-Fructose 6-phosphate (R13199, EC 5.3.1.9). Catalysed by glucose-6-phosphate isomerase: HPTD01_2565, HPTD01_3588.
(10) alpha-D-Glucose 6-phosphate <=> beta-D-Glucose 6-phosphate (R02739, EC 5.3.1.9). Catalysed by glucose-6-phosphate isomerase: HPTD01_2565, HPTD01_3588.

Formaldehyde assimilation, ribulose monophosphate pathway (module M00345, partly present):
(1) D-Ribulose 5-phosphate + Formaldehyde <=> D-arabino-Hex-3-ulose 6-phosphate. Reaction R05338. No gene is listed for this step.
(2) D-arabino-Hex-3-ulose 6-phosphate <=> D-Fructose 6-phosphate. Reaction R05339. No gene is listed for this step.
(3) D-Fructose 6-phosphate => D-Fructose 1,6-bisphosphate. ATP + D-Fructose 6-phosphate <=> ADP + D-Fructose 1,6-bisphosphate (R00756, EC 2.7.1.11). Catalysed by ATP-dependent phosphofructokinase / diphosphate-dependent phosphofructokinase: HPTD01_2938.
(4) D-Fructose 1,6-bisphosphate <=> D-Glyceraldehyde 3-phosphate. D-Fructose 1,6-bisphosphate <=> Glycerone phosphate + D-Glyceraldehyde 3-phosphate (R01068, EC 4.1.2.13). Catalysed by fructose-bisphosphate aldolase, class II: HPTD01_1105.

Further reactions:
  D-Ribose 5-phosphate <=> 5-Phospho-alpha-D-ribose 1-diphosphate. ATP + D-Ribose 5-phosphate <=> AMP + 5-Phospho-alpha-D-ribose 1-diphosphate (R01049, EC 2.7.6.1). Catalysed by ribose-phosphate pyrophosphokinase: HPTD01_3807.
  D-Fructose 6-phosphate <=> D-Fructose 1,6-bisphosphate. Diphosphate + D-Fructose 6-phosphate <=> Orthophosphate + D-Fructose 1,6-bisphosphate (R00764, EC 2.7.1.90). Catalysed by ATP-dependent phosphofructokinase / diphosphate-dependent phosphofructokinase: HPTD01_2938.
  alpha-D-Glucose 6-phosphate <=> beta-D-Fructose 6-phosphate (R02740, EC 5.3.1.9). Catalysed by glucose-6-phosphate isomerase: HPTD01_2565, HPTD01_3588.
  D-Gluconic acid => 6-Phospho-D-gluconate. ATP + D-Gluconic acid <=> ADP + 6-Phospho-D-gluconate (R01737, EC 2.7.1.12). Catalysed by gluconokinase: HPTD01_138.
  D-Glycerate => 2-Phospho-D-glycerate. D-Glycerate + ATP <=> 2-Phospho-D-glycerate + ADP (R08572, EC 2.7.1.165). Catalysed by glycerate 2-kinase: HPTD01_3615.
  alpha-D-Ribose 1-phosphate <=> D-Ribose 5-phosphate (R01057, EC 5.4.2.2, 5.4.2.7). Catalysed by phosphoglucomutase: HPTD01_2480; phosphopentomutase: HPTD01_228; phosphomannomutase / phosphoglucomutase: HPTD01_655.
  2-Deoxy-D-ribose 1-phosphate <=> 2-Deoxy-D-ribose 5-phosphate (R02749, EC 5.4.2.7). Catalysed by phosphopentomutase: HPTD01_228.
  2-Deoxy-D-ribose 5-phosphate <=> D-Glyceraldehyde 3-phosphate. 2-Deoxy-D-ribose 5-phosphate <=> D-Glyceraldehyde 3-phosphate + Acetaldehyde (R01066, EC 4.1.2.4). Catalysed by deoxyribose-phosphate aldolase: HPTD01_226.
  D-Glucose => D-Glucono-1,5-lactone. D-Glucose + Ubiquinone <=> D-Glucono-1,5-lactone + Ubiquinol (R06620, EC 1.1.5.2). Catalysed by quinoprotein glucose dehydrogenase: HPTD01_318.

Modules complete in this genome:
  PRPP biosynthesis, ribose-5P => PRPP (M00005)
  Pentose phosphate pathway, non-oxidative phase, fructose-6P => ribose-5P (M00007)
  Entner-Doudoroff pathway, glucose-6P => glyceraldehyde-3P + pyruvate (M00008)
